O-Antigen repeat unit biosynthesis - Sporosarcina sp. P37
KEGG pathway spop00542
Organism: Sporosarcina sp. P37 (Prokaryotes > Bacteria > Bacilli > Sporosarcina)
Projected from a reference pathway through KEGG orthologs, so not all of it need apply to this organism.
Class: Metabolism > Glycan biosynthesis and metabolism

Genes
- SporoP37_12985: undecaprenyl-phosphate alpha-N-acetylglucosaminyl 1-phosphate transferase [K02851; EC 2.7.8.33, 2.7.8.35]
